# Biosynthesis of cofactors - Methanofollis formosanus
KEGG pathway mfk01240
Organism: Methanofollis formosanus (Prokaryotes > Archaea > Methanobacteriota > Methanofollis)
Genes are placed on KEGG's reference pathway by orthology. The organism may not use every step.
Only part of this genome's gene assignments is listed here.
Class: Pathway map

2-Oxocarboxylic acid chain extension, 2-oxoglutarate => 2-oxoadipate => 2-oxopimelate => 2-oxosuberate (module M00608, complete in this genome)
1) 2-Oxoglutarate + Acetyl-CoA => (R)-2-Hydroxybutane-1,2,4-tricarboxylate. Acetyl-CoA + H2O + 2-Oxoglutarate <=> (R)-2-Hydroxybutane-1,2,4-tricarboxylate + CoA (R00271, EC 2.3.3.14). Catalysed by methanogen homocitrate synthase: aksA (E2N92_06115).
2) (R)-2-Hydroxybutane-1,2,4-tricarboxylate => (Z)-But-1-ene-1,2,4-tricarboxylate. (R)-2-Hydroxybutane-1,2,4-tricarboxylate <=> (Z)-But-1-ene-1,2,4-tricarboxylate + H2O (R03444, EC 4.2.1.114). Catalysed by methanogen homoaconitase large subunit: E2N92_06110; methanogen homoaconitase small subunit: E2N92_06105.
3) (Z)-But-1-ene-1,2,4-tricarboxylate => Homoisocitrate. Homoisocitrate <=> (Z)-But-1-ene-1,2,4-tricarboxylate + H2O (R04371, EC 4.2.1.114). Catalysed by methanogen homoaconitase large subunit: E2N92_06110; methanogen homoaconitase small subunit: E2N92_06105.
  Alternative to steps 2-3: (R)-2-Hydroxybutane-1,2,4-tricarboxylate <=> Homoisocitrate (R09720, EC 4.2.1.114). Catalysed by methanogen homoaconitase large subunit: E2N92_06110; methanogen homoaconitase small subunit: E2N92_06105.
4) Homoisocitrate => 2-Oxoadipate. Homoisocitrate + NAD+ <=> 2-Oxoadipate + CO2 + NADH + H+ (R01934, EC 1.1.1.87). Catalysed by methanogen homoisocitrate dehydrogenase: E2N92_06095.
5) 2-Oxoadipate + Acetyl-CoA => (R)-(Homo)2-citrate. 2-Oxoadipate + Acetyl-CoA + H2O <=> (R)-(Homo)2-citrate + CoA (R08331, EC 2.3.3.-). Catalysed by methanogen homocitrate synthase: aksA.
6) (R)-(Homo)2-citrate => cis-(Homo)2-aconitate. (R)-(Homo)2-citrate <=> cis-(Homo)2-aconitate + H2O (R10392, EC 4.2.1.114). Catalysed by methanogen homoaconitase large subunit: E2N92_06110; methanogen homoaconitase small subunit: E2N92_06105.
7) cis-(Homo)2-aconitate => (-)-threo-Iso(homo)2-citrate. cis-(Homo)2-aconitate + H2O <=> (-)-threo-Iso(homo)2-citrate (R10393, EC 4.2.1.114). Catalysed by methanogen homoaconitase large subunit: E2N92_06110; methanogen homoaconitase small subunit: E2N92_06105.
  Alternative to steps 6-7: (R)-(Homo)2-citrate <=> (-)-threo-Iso(homo)2-citrate (R10391, EC 4.2.1.114). Catalysed by methanogen homoaconitase large subunit: E2N92_06110; methanogen homoaconitase small subunit: E2N92_06105.
8) (-)-threo-Iso(homo)2-citrate => 2-Oxopimelate. (-)-threo-Iso(homo)2-citrate + NAD+ <=> 2-Oxopimelate + CO2 + NADH + H+ (R08214, EC 1.1.1.-). Catalysed by methanogen homoisocitrate dehydrogenase: E2N92_06095.
9) 2-Oxopimelate + Acetyl-CoA => (R)-(Homo)3-citrate. 2-Oxopimelate + Acetyl-CoA + H2O <=> (R)-(Homo)3-citrate + CoA (R08332, EC 2.3.3.-). Catalysed by methanogen homocitrate synthase: aksA.
10) (R)-(Homo)3-citrate => cis-(Homo)3-aconitate. (R)-(Homo)3-citrate <=> cis-(Homo)3-aconitate + H2O (R10395, EC 4.2.1.114). Catalysed by methanogen homoaconitase large subunit: E2N92_06110; methanogen homoaconitase small subunit: E2N92_06105.
11) cis-(Homo)3-aconitate => (-)-threo-Iso(homo)3-citrate. cis-(Homo)3-aconitate + H2O <=> (-)-threo-Iso(homo)3-citrate (R10396, EC 4.2.1.114). Catalysed by methanogen homoaconitase large subunit: E2N92_06110; methanogen homoaconitase small subunit: E2N92_06105.
  Alternative to steps 10-11: (R)-(Homo)3-citrate <=> (-)-threo-Iso(homo)3-citrate (R10394, EC 4.2.1.114). Catalysed by methanogen homoaconitase large subunit: E2N92_06110; methanogen homoaconitase small subunit: E2N92_06105.
12) (-)-threo-Iso(homo)3-citrate => 2-Oxosuberate. (-)-threo-Iso(homo)3-citrate + NAD+ <=> 2-Oxosuberate + CO2 + NADH + H+ (R08215, EC 1.1.1.-). Catalysed by methanogen homoisocitrate dehydrogenase: E2N92_06095.

F420 biosynthesis, archaea (module M00378, complete in this genome)
1) 5-Amino-6-(1-D-ribitylamino)uracil => 5-Amino-5-(4-hydroxybenzyl)-6-(D-ribitylimino)-5,6-dihydrouracil. 5-Amino-6-(1-D-ribitylamino)uracil + L-Tyrosine + S-Adenosyl-L-methionine <=> 5-Amino-5-(4-hydroxybenzyl)-6-(D-ribitylimino)-5,6-dihydrouracil + Iminoglycine + L-Methionine + 5'-Deoxyadenosine (R12161, EC 2.5.1.147). Catalysed by 5-amino-6-(D-ribitylamino)uracil---L-tyrosine 4-hydroxyphenyl transferase: cofH (E2N92_07845).
2) 5-Amino-5-(4-hydroxybenzyl)-6-(D-ribitylimino)-5,6-dihydrouracil => 7,8-Didemethyl-8-hydroxy-5-deazariboflavin. 5-Amino-5-(4-hydroxybenzyl)-6-(D-ribitylimino)-5,6-dihydrouracil + S-Adenosyl-L-methionine <=> 7,8-Didemethyl-8-hydroxy-5-deazariboflavin + Ammonia + L-Methionine + 5'-Deoxyadenosine (R12162, EC 4.3.1.32). Catalysed by 7,8-didemethyl-8-hydroxy-5-deazariboflavin synthase: cofG (E2N92_09640).
3) New starting compound: (2S)-2-Phospholactate => (2S)-Lactyl-2-diphospho-5'-guanosine. (2S)-2-Phospholactate + GTP <=> (2S)-Lactyl-2-diphospho-5'-guanosine + Diphosphate (R09397, EC 2.7.7.68). Catalysed by 2-phospho-L-lactate/phosphoenolpyruvate guanylyltransferase: cofC (E2N92_09645).
4) (2S)-Lactyl-2-diphospho-5'-guanosine + 7,8-Didemethyl-8-hydroxy-5-deazariboflavin => Coenzyme F420-0. 7,8-Didemethyl-8-hydroxy-5-deazariboflavin + (2S)-Lactyl-2-diphospho-5'-guanosine <=> Coenzyme F420-0 + GMP (R09398, EC 2.7.8.28). Catalysed by LPPG:FO 2-phospho-L-lactate transferase: E2N92_06890.
5) Coenzyme F420-0 => Coenzyme F420-1. Coenzyme F420-0 + GTP + L-Glutamate <=> Coenzyme F420-1 + GDP + Orthophosphate (R09399, EC 6.3.2.31). Catalysed by coenzyme F420-0:L-glutamate ligase / coenzyme F420-1:gamma-L-glutamate ligase: E2N92_02745.
6) Coenzyme F420-1 => Coenzyme F420. Coenzyme F420-1 + GTP + L-Glutamate <=> Coenzyme F420 + GDP + Orthophosphate (R09400, EC 6.3.2.34). Catalysed by coenzyme F420-0:L-glutamate ligase / coenzyme F420-1:gamma-L-glutamate ligase: E2N92_02745.

Pyrimidine ribonucleotide biosynthesis, UMP => UDP/UTP,CDP/CTP (module M00052, complete in this genome)
1) UMP <=> UDP. ATP + UMP <=> ADP + UDP (R00158, EC 2.7.4.22). Catalysed by uridylate kinase: pyrH (E2N92_03810).
2) UDP <=> UTP. ATP + UDP <=> ADP + UTP (R00156, EC 2.7.4.6). Catalysed by nucleoside-diphosphate kinase: E2N92_11175.
3) UTP => CTP. ATP + UTP + Ammonia <=> ADP + Orthophosphate + CTP (R00571, EC 6.3.4.2). Catalysed by CTP synthase: E2N92_03400. Alternatively: ATP + UTP + L-Glutamine + H2O <=> ADP + Orthophosphate + CTP + L-Glutamate (R00573, EC 6.3.4.2). Catalysed by CTP synthase: E2N92_03400.
4) CTP <=> CDP. ATP + CDP <=> ADP + CTP (R00570, EC 2.7.4.6). Catalysed by nucleoside-diphosphate kinase: E2N92_11175.

Molybdenum cofactor biosynthesis, GTP => molybdenum cofactor (module M00880, complete in this genome)
1) GTP => (8S)-3',8-Cyclo-7,8-dihydroguanosine 5'-triphosphate. GTP + S-Adenosyl-L-methionine + Reduced acceptor <=> (8S)-3',8-Cyclo-7,8-dihydroguanosine 5'-triphosphate + 5'-Deoxyadenosine + L-Methionine + Acceptor (R09394, EC 4.1.99.22). Catalysed by GTP 3',8-cyclase: moaA (E2N92_02375).
2) (8S)-3',8-Cyclo-7,8-dihydroguanosine 5'-triphosphate => Precursor Z. (8S)-3',8-Cyclo-7,8-dihydroguanosine 5'-triphosphate + H2O <=> Precursor Z + Diphosphate (R11372, EC 4.6.1.17). Catalysed by cyclic pyranopterin monophosphate synthase: moaC (E2N92_10350).
3) Precursor Z => Molybdopterin. Precursor Z + 2 Thiocarboxy-[sulfur-carrier protein] <=> Molybdopterin + 2 Sulfur-carrier protein (R09395, EC 2.8.1.12). Catalysed by molybdopterin synthase catalytic subunit: E2N92_03750, mobB (E2N92_11500), E2N92_13370.
4) Molybdopterin => Adenylated molybdopterin. ATP + Molybdopterin <=> Diphosphate + Adenylated molybdopterin (R09726, EC 2.7.7.75). Catalysed by molybdopterin adenylyltransferase: E2N92_08025.
5) Adenylated molybdopterin => Molybdoenzyme molybdenum cofactor. Adenylated molybdopterin + Molybdate <=> Molybdoenzyme molybdenum cofactor + AMP + H2O (R09735, EC 2.10.1.1). Catalysed by molybdopterin molybdotransferase: E2N92_05690, E2N92_05695.

Thiamine biosynthesis, archaea, AIR (+ NAD+) => TMP/TPP (module M00896, complete in this genome)
1) Glycine + NAD+ => ADP-5-ethyl-4-methylthiazole-2-carboxylate. NAD+ + Glycine + Hydrogen sulfide <=> Nicotinamide + ADP-5-ethyl-4-methylthiazole-2-carboxylate + 3 H2O (R12026, EC 2.4.2.59). Catalysed by sulfide-dependent adenosine diphosphate thiazole synthase: E2N92_07295.
2) ADP-5-ethyl-4-methylthiazole-2-carboxylate => 2-(2-Carboxy-4-methylthiazol-5-yl)ethyl phosphate. Reaction R10711.
3) New starting compound: Aminoimidazole ribotide => 4-Amino-2-methyl-5-(phosphooxymethyl)pyrimidine. Aminoimidazole ribotide + S-Adenosyl-L-methionine <=> 4-Amino-2-methyl-5-(phosphooxymethyl)pyrimidine + 5'-Deoxyadenosine + L-Methionine + Formate + CO (R03472, EC 4.1.99.17). Catalysed by phosphomethylpyrimidine synthase: thiC (E2N92_01910), thiC (E2N92_07840).
4) 4-Amino-2-methyl-5-(phosphooxymethyl)pyrimidine => 4-Amino-5-hydroxymethyl-2-methylpyrimidine diphosphate. ATP + 4-Amino-2-methyl-5-(phosphooxymethyl)pyrimidine <=> ADP + 4-Amino-5-hydroxymethyl-2-methylpyrimidine diphosphate (R04509, EC 2.7.4.7). Catalysed by hydroxymethylpyrimidine/phosphomethylpyrimidine kinase: thiD (E2N92_04130).
5) 4-Amino-5-hydroxymethyl-2-methylpyrimidine diphosphate + 2-(2-Carboxy-4-methylthiazol-5-yl)ethyl phosphate => Thiamin monophosphate. 4-Amino-5-hydroxymethyl-2-methylpyrimidine diphosphate + 2-(2-Carboxy-4-methylthiazol-5-yl)ethyl phosphate <=> Thiamin monophosphate + Diphosphate + CO2 (R10712, EC 2.5.1.3). Catalysed by thiamine-phosphate pyrophosphorylase: thiE (E2N92_05515).
6) Thiamin monophosphate => Thiamin diphosphate. ATP + Thiamin monophosphate <=> ADP + Thiamin diphosphate (R00617, EC 2.7.4.16). Catalysed by thiamine-monophosphate kinase: thiL (E2N92_09385).

Adenine ribonucleotide biosynthesis, IMP => ADP,ATP (module M00049, complete in this genome)
1) IMP => N6-(1,2-Dicarboxyethyl)-AMP. GTP + IMP + L-Aspartate <=> GDP + Orthophosphate + N6-(1,2-Dicarboxyethyl)-AMP (R01135, EC 6.3.4.4). Catalysed by adenylosuccinate synthase: E2N92_08000.
2) N6-(1,2-Dicarboxyethyl)-AMP => AMP. N6-(1,2-Dicarboxyethyl)-AMP <=> Fumarate + AMP (R01083, EC 4.3.2.2). Catalysed by adenylosuccinate lyase: E2N92_11655.
3) AMP => ADP. ATP + AMP <=> 2 ADP (R00127, EC 2.7.4.3). Catalysed by adenylate kinase: E2N92_06370; adenylate kinase: E2N92_03380.
4) ADP => ATP. ATP + NDP <=> ADP + Nucleoside triphosphate (R00331, EC 2.7.4.6). Catalysed by nucleoside-diphosphate kinase: E2N92_11175.

Cobalamin biosynthesis, anaerobic, uroporphyrinogen III => sirohydrochlorin => cobyrinate a,c-diamide (module M00924, partly present)
1) Uroporphyrinogen III => Precorrin 2. 2 S-Adenosyl-L-methionine + Uroporphyrinogen III <=> 2 S-Adenosyl-L-homocysteine + Precorrin 2 (R03194, EC 2.1.1.107). Catalysed by uroporphyrin-III C-methyltransferase: cobA (E2N92_02255).
2) Precorrin 2 => Sirohydrochlorin. Precorrin 2 + NAD+ <=> Sirohydrochlorin + NADH + H+ (R03947, EC 1.3.1.76). Catalysed by precorrin-2 dehydrogenase: E2N92_02230.
3) Sirohydrochlorin => Cobalt-sirohydrochlorin. Sirohydrochlorin + Cobalt ion <=> Cobalt-sirohydrochlorin + 2 H+ (R05807, EC 4.99.1.3). Catalysed by sirohydrochlorin cobalto/nickelchelatase: cfbA (E2N92_04060).
4) Cobalt-sirohydrochlorin => Cobalt-factor III. Cobalt-sirohydrochlorin + S-Adenosyl-L-methionine <=> Cobalt-factor III + S-Adenosyl-L-homocysteine (R05808, EC 2.1.1.151). Catalysed by precorrin-2/cobalt-factor-2 C20-methyltransferase: E2N92_11340.
5) Cobalt-factor III => Cobalt-precorrin 4. S-Adenosyl-L-methionine + Cobalt-factor III + Reduced acceptor <=> S-Adenosyl-L-homocysteine + Cobalt-precorrin 4 + Acceptor (R11580, EC 2.1.1.272). Catalysed by precorrin-3B C17-methyltransferase / cobalt-factor III methyltransferase: cobJ (E2N92_11355).
6) Cobalt-precorrin 4 => Cobalt-precorrin 5A. Cobalt-precorrin 4 + S-Adenosyl-L-methionine <=> Cobalt-precorrin 5A + S-Adenosyl-L-homocysteine (R05810, EC 2.1.1.271). Catalysed by precorrin-4/cobalt-precorrin-4 C11-methyltransferase: cobM (E2N92_11345).
7) Cobalt-precorrin 5A => Cobalt-precorrin 5B. Cobalt-precorrin 5A + H2O <=> Cobalt-precorrin 5B + Acetaldehyde (R07772, EC 3.7.1.12). Catalysed by cobalt-precorrin 5A hydrolase: cbiG (E2N92_11350).
8) Cobalt-precorrin 5B => Cobalt-precorrin 6. Cobalt-precorrin 5B + S-Adenosyl-L-methionine <=> Cobalt-precorrin 6 + S-Adenosyl-L-homocysteine (R07773, EC 2.1.1.195). Catalysed by cobalt-precorrin-5B (C1)-methyltransferase: E2N92_11365.
9) Cobalt-precorrin 6 => Cobalt-dihydro-precorrin 6. Reaction R05812.
10) Cobalt-dihydro-precorrin 6 => Cobalt-precorrin 7. Cobalt-dihydro-precorrin 6 + S-Adenosyl-L-methionine <=> Cobalt-precorrin 7 + S-Adenosyl-L-homocysteine + CO2 (R07774, EC 2.1.1.196). Catalysed by cobalt-precorrin-6B (C15)-methyltransferase: E2N92_11335.
11) Cobalt-precorrin 7 => Cobalt-precorrin 8. Cobalt-precorrin 7 + S-Adenosyl-L-methionine <=> Cobalt-precorrin 8 + S-Adenosyl-L-homocysteine (R07775, EC 2.1.1.289). Catalysed by cobalt-precorrin-7 (C5)-methyltransferase: E2N92_11370.
12) Cobalt-precorrin 8 <=> Cobyrinate (R05814, EC 5.4.99.60). Catalysed by precorrin-8X/cobalt-precorrin-8 methylmutase: E2N92_11360.
13) Cobyrinate => Cob(II)yrinate a,c diamide. Cobyrinate + 2 L-Glutamine + 2 ATP + 2 H2O <=> Cob(II)yrinate a,c diamide + 2 L-Glutamate + 2 ADP + 2 Orthophosphate (R05815, EC 6.3.5.11). Catalysed by cobyrinic acid a,c-diamide synthase: E2N92_11380.

Heme biosynthesis, plants and bacteria, glutamate => heme (module M00121, partly present)
1) L-Glutamate => L-Glutamyl-tRNA(Glu). tRNA(Glu) + L-Glutamate + ATP <=> L-Glutamyl-tRNA(Glu) + Diphosphate + AMP (R05578, EC 6.1.1.17). Catalysed by glutamyl-tRNA synthetase: E2N92_09740.
2) L-Glutamyl-tRNA(Glu) => (S)-4-Amino-5-oxopentanoate. L-Glutamyl-tRNA(Glu) + NADPH + H+ <=> (S)-4-Amino-5-oxopentanoate + tRNA(Glu) + NADP+ (R04109, EC 1.2.1.70). Catalysed by glutamyl-tRNA reductase: E2N92_02235.
3) (S)-4-Amino-5-oxopentanoate => 5-Aminolevulinate. 5-Aminolevulinate <=> (S)-4-Amino-5-oxopentanoate (R02272, EC 5.4.3.8). Catalysed by glutamate-1-semialdehyde 2,1-aminomutase: hemL (E2N92_02245).
4) 5-Aminolevulinate => Porphobilinogen. 2 5-Aminolevulinate <=> Porphobilinogen + 2 H2O (R00036, EC 4.2.1.24). Catalysed by porphobilinogen synthase: hemB (E2N92_02240).
5) Porphobilinogen => Hydroxymethylbilane. 4 Porphobilinogen + H2O <=> Hydroxymethylbilane + 4 Ammonia (R00084, EC 2.5.1.61). Catalysed by hydroxymethylbilane synthase: hemC (E2N92_02250).
6) Hydroxymethylbilane => Uroporphyrinogen III. Hydroxymethylbilane <=> Uroporphyrinogen III + H2O (R03165, EC 4.2.1.75). Catalysed by uroporphyrinogen-III synthase: E2N92_06595.
7) Uroporphyrinogen III => Coproporphyrinogen III. Reaction R03197.
8) Coproporphyrinogen III => Protoporphyrinogen IX. Reaction R03220 or R06895.
9) Protoporphyrinogen IX => Protoporphyrin. Protoporphyrinogen IX + 3 Quinone <=> Protoporphyrin + 3 Hydroquinone (R09489, EC 1.3.5.3). Catalysed by menaquinone-dependent protoporphyrinogen oxidase: E2N92_02505, E2N92_11755.
10) Protoporphyrin => Heme. Reaction R00310.

Cobalamin biosynthesis, aerobic, uroporphyrinogen III => precorrin 2 => cobyrinate a,c-diamide (module M00925, partly present)
1) Uroporphyrinogen III => Precorrin 2. Reaction R03194 (cobA), as in step 1 of module M00924.
2) Precorrin 2 => Precorrin 3A. S-Adenosyl-L-methionine + Precorrin 2 <=> S-Adenosyl-L-homocysteine + Precorrin 3A + H+ (R03948, EC 2.1.1.130). Catalysed by precorrin-2/cobalt-factor-2 C20-methyltransferase: E2N92_11340.
3) Precorrin 3A => Precorrin 3B. Reaction R05217.
4) Precorrin 3B => Precorrin 4. S-Adenosyl-L-methionine + Precorrin 3B <=> S-Adenosyl-L-homocysteine + Precorrin 4 (R05180, EC 2.1.1.131). Catalysed by precorrin-3B C17-methyltransferase / cobalt-factor III methyltransferase: cobJ.
5) Precorrin 4 => Precorrin 5. S-Adenosyl-L-methionine + Precorrin 4 <=> S-Adenosyl-L-homocysteine + Precorrin 5 (R05181, EC 2.1.1.133). Catalysed by precorrin-4/cobalt-precorrin-4 C11-methyltransferase: cobM.
6) Precorrin 5 => Precorrin 6X. Reaction R05219.
7) Precorrin 6X => Precorrin 6Y. Reaction R05150.
8) Precorrin 6Y => Precorrin 8X. Reaction R05149.
9) Precorrin 8X <=> Hydrogenobyrinate (R05177, EC 5.4.99.61). Catalysed by precorrin-8X/cobalt-precorrin-8 methylmutase: E2N92_11360.
10) Hydrogenobyrinate => Hydrogenobyrinate a,c diamide. Hydrogenobyrinate + 2 L-Glutamine + 2 ATP + 2 H2O <=> Hydrogenobyrinate a,c diamide + 2 Orthophosphate + 2 L-Glutamate + 2 ADP (R05224, EC 6.3.5.9). Catalysed by cobyrinic acid a,c-diamide synthase: E2N92_11380.
11) Hydrogenobyrinate a,c diamide => Cob(II)yrinate a,c diamide. Hydrogenobyrinate a,c diamide + Cobalt ion + ATP + H2O <=> Cob(II)yrinate a,c diamide + Orthophosphate + ADP + H+ (R05227, EC 6.6.1.2). Catalysed by cobaltochelatase CobN: cobN (E2N92_11375).

De novo pyrimidine biosynthesis, glutamine (+ PRPP) => UMP (module M00051, partly present)
1) L-Glutamine => Carbamoyl phosphate. 2 ATP + L-Glutamine + HCO3- + H2O <=> 2 ADP + Orthophosphate + L-Glutamate + Carbamoyl phosphate (R00575, EC 6.3.5.5). Catalysed by carbamoyl-phosphate synthase large subunit: carB (E2N92_02295), E2N92_10485; carbamoyl-phosphate synthase small subunit: carA (E2N92_02290).
2) Carbamoyl phosphate => N-Carbamoyl-L-aspartate. Carbamoyl phosphate + L-Aspartate <=> Orthophosphate + N-Carbamoyl-L-aspartate (R01397, EC 2.1.3.2). Catalysed by aspartate carbamoyltransferase catalytic subunit: pyrB (E2N92_10320).
3) N-Carbamoyl-L-aspartate => (S)-Dihydroorotate. (S)-Dihydroorotate + H2O <=> N-Carbamoyl-L-aspartate (R01993, EC 3.5.2.3). Catalysed by dihydroorotase: E2N92_12950.
4) (S)-Dihydroorotate => Orotate. (S)-Dihydroorotate + NAD+ <=> Orotate + H+ + NADH (R01869, EC 1.3.1.14). Catalysed by dihydroorotate dehydrogenase electron transfer subunit: E2N92_11715; dihydroorotate dehydrogenase (NAD+) catalytic subunit: E2N92_11720.
5) Orotate + 5-Phospho-alpha-D-ribose 1-diphosphate => Orotidine 5'-phosphate. Orotidine 5'-phosphate + Diphosphate <=> Orotate + 5-Phospho-alpha-D-ribose 1-diphosphate (R01870, EC 2.4.2.10). Catalysed by orotate phosphoribosyltransferase: E2N92_12995.
6) Orotidine 5'-phosphate => UMP. Orotidine 5'-phosphate <=> UMP + CO2 (R00965, EC 4.1.1.23). Catalysed by orotidine-5'-phosphate decarboxylase: pyrF (E2N92_08730).

Coenzyme A biosynthesis, archaea, 2-oxoisovalerate => 4-phosphopantoate => CoA (module M00914, partly present)
1) 3-Methyl-2-oxobutanoic acid => 2-Dehydropantoate. Reaction R01226.
2) 2-Dehydropantoate => (R)-Pantoate. (R)-Pantoate + NADP+ <=> 2-Dehydropantoate + NADPH + H+ (R02472, EC 1.1.1.169). Catalysed by 2-dehydropantoate 2-reductase: E2N92_02575, E2N92_11705.
3) (R)-Pantoate => (R)-4-Phosphopantoate. ATP + (R)-Pantoate <=> ADP + (R)-4-Phosphopantoate (R09378, EC 2.7.1.169). Catalysed by pantoate kinase: E2N92_04165.
4) (R)-4-Phosphopantoate => D-4'-Phosphopantothenate. ATP + (R)-4-Phosphopantoate + beta-Alanine <=> AMP + Diphosphate + D-4'-Phosphopantothenate (R09379, EC 6.3.2.36). Catalysed by 4-phosphopantoate---beta-alanine ligase: E2N92_04160.
5) D-4'-Phosphopantothenate => (R)-4'-Phosphopantothenoyl-L-cysteine. CTP + D-4'-Phosphopantothenate + L-Cysteine <=> CMP + Diphosphate + (R)-4'-Phosphopantothenoyl-L-cysteine (R04231, EC 6.3.2.5). Catalysed by phosphopantothenoylcysteine decarboxylase / phosphopantothenate---cysteine ligase: coaBC (E2N92_04170).
6) (R)-4'-Phosphopantothenoyl-L-cysteine => Pantetheine 4'-phosphate. (R)-4'-Phosphopantothenoyl-L-cysteine <=> Pantetheine 4'-phosphate + CO2 (R03269, EC 4.1.1.36). Catalysed by phosphopantothenoylcysteine decarboxylase / phosphopantothenate---cysteine ligase: coaBC.
7) Pantetheine 4'-phosphate => Dephospho-CoA. ATP + Pantetheine 4'-phosphate <=> Diphosphate + Dephospho-CoA (R03035, EC 2.7.7.3). Catalysed by pantetheine-phosphate adenylyltransferase: E2N92_10295.
8) Dephospho-CoA => CoA. GTP + Dephospho-CoA <=> GDP + CoA (R12608, EC 2.7.1.237). Catalysed by GTP-dependent dephospho-CoA kinase: E2N92_07260.

NAD biosynthesis, aspartate => quinolinate => NAD (module M00115, partly present)
1) L-Aspartate => Iminoaspartate. L-Aspartate + NAD+ <=> Iminoaspartate + NADH + H+ (R07410, EC 1.4.1.21). Catalysed by aspartate dehydrogenase: nadX (E2N92_11860). Alternatively: L-Aspartate + NADP+ <=> Iminoaspartate + NADPH + H+ (R07407, EC 1.4.1.21). Catalysed by aspartate dehydrogenase: nadX.
2) Iminoaspartate => Quinolinate. Quinolinate + 2 H2O + Orthophosphate <=> Iminoaspartate + Glycerone phosphate (R04292, EC 2.5.1.72). Catalysed by quinolinate synthase: nadA (E2N92_11865), nadA (E2N92_13345).
3) Quinolinate => Nicotinate D-ribonucleotide. Nicotinate D-ribonucleotide + Diphosphate + CO2 <=> Quinolinate + 5-Phospho-alpha-D-ribose 1-diphosphate (R03348, EC 2.4.2.19). Catalysed by nicotinate-nucleotide pyrophosphorylase (carboxylating): E2N92_11870.
4) Nicotinate D-ribonucleotide => Deamino-NAD+. Reaction R03005.
5) Deamino-NAD+ => NAD+. ATP + Deamino-NAD+ + Ammonia <=> AMP + Diphosphate + NAD+ (R00189, EC 6.3.1.5). Catalysed by NAD+ synthase: E2N92_09365.

Riboflavin biosynthesis, fungi, GTP => riboflavin/FMN/FAD (module M00911, partly present)
1) GTP => 2,5-Diamino-6-(5-phospho-D-ribosylamino)pyrimidin-4(3H)-one. Reaction R00425.
2) 2,5-Diamino-6-(5-phospho-D-ribosylamino)pyrimidin-4(3H)-one => 2,5-Diamino-6-(5-phospho-D-ribitylamino)pyrimidin-4(3H)-one. 2,5-Diamino-6-(5-phospho-D-ribosylamino)pyrimidin-4(3H)-one + NADH + H+ <=> 2,5-Diamino-6-(5-phospho-D-ribitylamino)pyrimidin-4(3H)-one + NAD+ (R09375, EC 1.1.1.302). Catalysed by 2,5-diamino-6-(ribosylamino)-4(3H)-pyrimidinone 5'-phosphate reductase: E2N92_03610, E2N92_04590, E2N92_04650. Alternatively: 2,5-Diamino-6-(5-phospho-D-ribosylamino)pyrimidin-4(3H)-one + NADPH + H+ <=> 2,5-Diamino-6-(5-phospho-D-ribitylamino)pyrimidin-4(3H)-one + NADP+ (R09376, EC 1.1.1.302). Catalysed by 2,5-diamino-6-(ribosylamino)-4(3H)-pyrimidinone 5'-phosphate reductase: E2N92_03610, E2N92_04590, E2N92_04650.
3) 2,5-Diamino-6-(5-phospho-D-ribitylamino)pyrimidin-4(3H)-one => 5-Amino-6-(5'-phospho-D-ribitylamino)uracil. Reaction R09377.
4) 5-Amino-6-(5'-phospho-D-ribitylamino)uracil => 5-Amino-6-(1-D-ribitylamino)uracil. Reaction R07280.
5) New starting compound: D-Ribulose 5-phosphate => L-3,4-Dihydroxybutan-2-one 4-phosphate. D-Ribulose 5-phosphate <=> L-3,4-Dihydroxybutan-2-one 4-phosphate + Formate (R07281, EC 4.1.99.12). Catalysed by 3,4-dihydroxy 2-butanone 4-phosphate synthase: ribB (E2N92_08690).
6) 5-Amino-6-(1-D-ribitylamino)uracil + L-3,4-Dihydroxybutan-2-one 4-phosphate => 6,7-Dimethyl-8-(D-ribityl)lumazine. 5-Amino-6-(1-D-ribitylamino)uracil + L-3,4-Dihydroxybutan-2-one 4-phosphate <=> 6,7-Dimethyl-8-(D-ribityl)lumazine + 2 H2O + Orthophosphate (R04457, EC 2.5.1.78). Catalysed by 6,7-dimethyl-8-ribityllumazine synthase: E2N92_07805.
7) 6,7-Dimethyl-8-(D-ribityl)lumazine => Riboflavin. 2 6,7-Dimethyl-8-(D-ribityl)lumazine <=> Riboflavin + 5-Amino-6-(1-D-ribitylamino)uracil (R00066, EC 2.5.1.9). Catalysed by riboflavin synthase: E2N92_07810.
8) Riboflavin => FMN. Reaction R00549.
9) FMN => FAD. Reaction R00161.

Methanofuran biosynthesis (module M00935, partly present)
1) D-Glyceraldehyde 3-phosphate => (5-Formylfuran-3-yl)methyl phosphate. (5-Formylfuran-3-yl)methyl phosphate + Orthophosphate + 2 H2O <=> 2 D-Glyceraldehyde 3-phosphate (R10935, EC 4.2.3.153). Catalysed by (5-formylfuran-3-yl)methyl phosphate synthase: E2N92_10785.
2) (5-Formylfuran-3-yl)methyl phosphate => [5-(Aminomethyl)furan-3-yl]methyl phosphate. Reaction R11038.
3) [5-(Aminomethyl)furan-3-yl]methyl phosphate => [5-(Aminomethyl)furan-3-yl]methyl diphosphate. [5-(Aminomethyl)furan-3-yl]methyl phosphate + ATP <=> [5-(Aminomethyl)furan-3-yl]methyl diphosphate + ADP (R11039, EC 2.7.4.31). Catalysed by 5-(aminomethyl)-3-furanmethanol phosphate kinase: E2N92_08210.
4) New starting compound: L-Tyrosine => Tyramine. L-Tyrosine <=> Tyramine + CO2 (R00736, EC 4.1.1.25). Catalysed by tyrosine decarboxylase / aspartate 1-decarboxylase: mfnA (E2N92_09590).
5) Tyramine => gamma-Glutamyltyramine. ATP + Tyramine + L-Glutamate <=> ADP + Orthophosphate + gamma-Glutamyltyramine (R10902, EC 6.3.4.24). Catalysed by tyramine---L-glutamate ligase: E2N92_03525.
6) [5-(Aminomethyl)furan-3-yl]methyl diphosphate + gamma-Glutamyltyramine => (4-{4-[2-(gamma-L-Glutamylamino)ethyl]phenoxymethyl}furan-2-yl)methanamine. [5-(Aminomethyl)furan-3-yl]methyl diphosphate + gamma-Glutamyltyramine <=> (4-{4-[2-(gamma-L-Glutamylamino)ethyl]phenoxymethyl}furan-2-yl)methanamine + Diphosphate (R11040, EC 2.5.1.131). Catalysed by (4-(4-[2-(gamma-L-glutamylamino)ethyl]phenoxymethyl)furan-2-yl)methanamine synthase: E2N92_03520.

Coenzyme F430 biosynthesis, sirohydrochlorin => coenzyme F430 (module M00836, partly present)
1) Sirohydrochlorin => Nickel-sirohydrochlorin. Sirohydrochlorin + Nickel(2+) <=> Nickel-sirohydrochlorin + 2 H+ (R11626, EC 4.99.1.11). Catalysed by sirohydrochlorin cobalto/nickelchelatase: cfbA.
2) Nickel-sirohydrochlorin => Nickel-sirohydrochlorin a,c-diamide. Nickel-sirohydrochlorin + 2 ATP + 2 L-Glutamine + 2 H2O <=> Nickel-sirohydrochlorin a,c-diamide + 2 ADP + 2 L-Glutamate + 2 Orthophosphate (R11627, EC 6.3.5.12). Catalysed by Ni-sirohydrochlorin a,c-diamide synthase: cfbB (E2N92_04045).
3) Nickel-sirohydrochlorin a,c-diamide => 15,17(3)-Seco-F430-17(3)-acid. ATP + Nickel-sirohydrochlorin a,c-diamide + 3 Reduced acceptor + H2O <=> ADP + Orthophosphate + 15,17(3)-Seco-F430-17(3)-acid + 3 Acceptor (R11628, EC 6.3.3.7). Catalysed by Ni-sirohydrochlorin a,c-diamide reductive cyclase subunit CfbD: E2N92_04050.
4) 15,17(3)-Seco-F430-17(3)-acid => Coenzyme F430. 15,17(3)-Seco-F430-17(3)-acid + ATP <=> Coenzyme F430 + ADP + Orthophosphate (R11629, EC 6.4.1.9). Catalysed by coenzyme F430 synthetase: cfbE (E2N92_04055).

C1-unit interconversion, prokaryotes (module M00140, partly present)
1) Tetrahydrofolate => 5,10-Methylenetetrahydrofolate. 5,10-Methylenetetrahydrofolate + Glycine + H2O <=> Tetrahydrofolate + L-Serine (R00945, EC 2.1.2.1). Catalysed by glycine hydroxymethyltransferase: E2N92_09665.
2) 5,10-Methylenetetrahydrofolate <=> 5,10-Methenyltetrahydrofolate. 5,10-Methylenetetrahydrofolate + NADP+ <=> 5,10-Methenyltetrahydrofolate + NADPH (R01220, EC 1.5.1.5). Catalysed by methylenetetrahydrofolate dehydrogenase (NADP+) / methenyltetrahydrofolate cyclohydrolase: folD (E2N92_09660).
3) 5,10-Methenyltetrahydrofolate <=> 10-Formyltetrahydrofolate. 5,10-Methenyltetrahydrofolate + H2O <=> 10-Formyltetrahydrofolate + H+ (R01655, EC 3.5.4.9). Catalysed by methylenetetrahydrofolate dehydrogenase (NADP+) / methenyltetrahydrofolate cyclohydrolase: folD.
4) 10-Formyltetrahydrofolate => Tetrahydrofolate. Reaction R00943.

Further reactions
  3-Ketoglutaryl-[acp] methyl ester => 3-Hydroxyglutaryl-[acp] methyl ester. 3-Ketoglutaryl-[acp] methyl ester + NADPH + H+ <=> 3-Hydroxyglutaryl-[acp] methyl ester + NADP+ (R10116, EC 1.1.1.100). Catalysed by 3-oxoacyl-[acyl-carrier protein] reductase: E2N92_10900.
  3-Ketopimeloyl-[acp] methyl ester => 3-Hydroxypimeloyl-[acp] methyl ester. 3-Ketopimeloyl-[acp] methyl ester + NADPH + H+ <=> 3-Hydroxypimeloyl-[acp] methyl ester + NADP+ (R10120, EC 1.1.1.100). Catalysed by 3-oxoacyl-[acyl-carrier protein] reductase: E2N92_10900.
  Adenylyl-[sulfur-carrier protein] => Thiocarboxy-[sulfur-carrier protein]. [Enzyme]-S-sulfanylcysteine + Adenylyl-[sulfur-carrier protein] + Reduced acceptor <=> AMP + Thiocarboxy-[sulfur-carrier protein] + [Enzyme]-cysteine + Acceptor (R07461, EC 2.8.1.4). Catalysed by tRNA uracil 4-sulfurtransferase: thiI (E2N92_10995).
  1,4-Dihydroxy-2-naphthoate + all-trans-Polyprenyl diphosphate => Demethylmenaquinol. all-trans-Polyprenyl diphosphate + 1,4-Dihydroxy-2-naphthoate <=> Demethylmenaquinol + Diphosphate + CO2 (R10757, EC 2.5.1.74). Catalysed by 1,4-dihydroxy-2-naphthoate polyprenyltransferase: E2N92_06630.
  4-Hydroxy-3-polyprenylbenzoate => 2-Polyprenylphenol. 2-Polyprenylphenol + CO2 <=> 4-Hydroxy-3-polyprenylbenzoate (R04985, EC 4.1.1.98). Catalysed by flavin prenyltransferase: E2N92_06900.
  Adenosyl cobyrinate a,c diamide => Adenosyl cobyrinate hexaamide. Adenosyl cobyrinate a,c diamide + 4 L-Glutamine + 4 ATP + 4 H2O <=> Adenosyl cobyrinate hexaamide + 4 L-Glutamate + 4 Orthophosphate + 4 ADP (R05225, EC 6.3.5.10). Catalysed by adenosylcobyric acid synthase: E2N92_04400.
  Adenosyl cobyrinate hexaamide => Adenosyl cobinamide. ATP + Adenosyl cobyrinate hexaamide + (R)-1-Aminopropan-2-ol <=> ADP + Orthophosphate + Adenosyl cobinamide (R07302, EC 6.3.1.10). Catalysed by adenosylcobinamide-phosphate synthase: cobD (E2N92_07985).
  Adenosyl cobyrinate hexaamide => Adenosyl cobinamide phosphate. Adenosyl cobyrinate hexaamide + D-1-Aminopropan-2-ol O-phosphate + ATP <=> Adenosyl cobinamide phosphate + ADP + Orthophosphate (R06529, EC 6.3.1.10). Catalysed by adenosylcobinamide-phosphate synthase: cobD.
  Adenosine-GDP-cobinamide + alpha-Ribazole => Cobamide coenzyme. Cobamide coenzyme + GMP <=> Adenosine-GDP-cobinamide + alpha-Ribazole (R05223, EC 2.7.8.26). Catalysed by adenosylcobinamide-GDP ribazoletransferase: cobS (E2N92_11250).
  L-Formylkynurenine => L-Kynurenine. L-Formylkynurenine + H2O <=> Formate + L-Kynurenine (R01959, EC 3.5.1.9). Catalysed by arylformamidase: E2N92_07160.
  D-Mannose 1-phosphate => GDP-mannose. GTP + D-Mannose 1-phosphate <=> Diphosphate + GDP-mannose (R00885, EC 2.7.7.13). Catalysed by mannose-1-phosphate guanylyltransferase: E2N92_04420.
  6-(Hydroxymethyl)-7,8-dihydropterin => Dihydropteroate. 6-(Hydroxymethyl)-7,8-dihydropterin + 4-Aminobenzoate <=> Dihydropteroate + H2O (R03066, EC 2.5.1.15). Catalysed by dihydropteroate synthase: folP (E2N92_09655).
  6-Hydroxymethyl-7,8-dihydropterin diphosphate => Dihydropteroate. 6-Hydroxymethyl-7,8-dihydropterin diphosphate + 4-Aminobenzoate <=> Diphosphate + Dihydropteroate (R03067, EC 2.5.1.15). Catalysed by dihydropteroate synthase: folP.
  D-Glucose 1-phosphate => UDP-glucose. UTP + D-Glucose 1-phosphate <=> Diphosphate + UDP-glucose (R00289, EC 2.7.7.9). Catalysed by UTP--glucose-1-phosphate uridylyltransferase: galU (E2N92_10700).
  UDP-glucose => UDP-glucuronate. UDP-glucose + H2O + 2 NAD+ <=> UDP-glucuronate + 2 NADH + 2 H+ (R00286, EC 1.1.1.22). Catalysed by UDPglucose 6-dehydrogenase: E2N92_10695.
  L-Valine <=> 3-Methyl-2-oxobutanoic acid. L-Valine + 2-Oxoglutarate <=> 3-Methyl-2-oxobutanoic acid + L-Glutamate (R01214, EC 2.6.1.42). Catalysed by branched-chain amino acid aminotransferase: ilvE (E2N92_04040).
  L-Aspartate => beta-Alanine. L-Aspartate <=> beta-Alanine + CO2 (R00489, EC 4.1.1.11). Catalysed by tyrosine decarboxylase / aspartate 1-decarboxylase: mfnA.
  D-Ribose 5-phosphate + D-Glyceraldehyde 3-phosphate + L-Glutamine => Pyridoxal phosphate. D-Ribose 5-phosphate + D-Glyceraldehyde 3-phosphate + L-Glutamine <=> Pyridoxal phosphate + L-Glutamate + 3 H2O + Orthophosphate (R10089, EC 4.3.3.6). Catalysed by pyridoxal 5'-phosphate synthase pdxS subunit: pdxS (E2N92_07980); pyridoxal 5'-phosphate synthase pdxT subunit: pdxT (E2N92_07975).
  7,8-Dihydroneopterin 3'-triphosphate => 6-Pyruvoyltetrahydropterin. 7,8-Dihydroneopterin 3'-triphosphate <=> 6-Pyruvoyltetrahydropterin + Triphosphate (R04286, EC 4.2.3.12). Catalysed by 6-pyruvoyltetrahydropterin/6-carboxytetrahydropterin synthase: E2N92_06970.
  4-Methyl-5-(2-phosphooxyethyl)thiazole + 4-Amino-5-hydroxymethyl-2-methylpyrimidine diphosphate => Thiamin monophosphate. 4-Amino-5-hydroxymethyl-2-methylpyrimidine diphosphate + 4-Methyl-5-(2-phosphooxyethyl)thiazole <=> Diphosphate + Thiamin monophosphate (R03223, EC 2.5.1.3). Catalysed by thiamine-phosphate pyrophosphorylase: thiE.
  NAD+ => NADP+. ATP + NAD+ <=> ADP + NADP+ (R00104, EC 2.7.1.23). Catalysed by NAD+ kinase: E2N92_00450.
  6-Hydroxymethyl-7,8-dihydropterin diphosphate => N-[(7,8-Dihydropterin-6-yl)methyl]-4-(beta-D-ribofuranosyl)aniline 5'-phosphate. 6-Hydroxymethyl-7,8-dihydropterin diphosphate + 4-(beta-D-Ribofuranosyl)aniline 5'-phosphate <=> N-[(7,8-Dihydropterin-6-yl)methyl]-4-(beta-D-ribofuranosyl)aniline 5'-phosphate + Diphosphate (R10339, EC 2.5.1.105). Catalysed by 7,8-dihydropterin-6-yl-methyl-4-(beta-D-ribofuranosyl)aminobenzene 5'-phosphate synthase: E2N92_00615, E2N92_06885, E2N92_09985.
  4-Amino-5-hydroxymethyl-2-methylpyrimidine => 4-Amino-2-methyl-5-(phosphooxymethyl)pyrimidine. ATP + 4-Amino-5-hydroxymethyl-2-methylpyrimidine <=> ADP + 4-Amino-2-methyl-5-(phosphooxymethyl)pyrimidine (R03471, EC 2.7.1.49). Catalysed by hydroxymethylpyrimidine/phosphomethylpyrimidine kinase: thiD.
  5-(2-Hydroxyethyl)-4-methylthiazole => 4-Methyl-5-(2-phosphooxyethyl)thiazole. ATP + 5-(2-Hydroxyethyl)-4-methylthiazole <=> ADP + 4-Methyl-5-(2-phosphooxyethyl)thiazole (R04448, EC 2.7.1.50). Catalysed by hydroxyethylthiazole kinase: thiM (E2N92_05520).
  Enzyme N6-(dihydrolipoyl)lysine <=> Enzyme N6-(lipoyl)lysine. Enzyme N6-(dihydrolipoyl)lysine + NAD+ <=> Enzyme N6-(lipoyl)lysine + NADH + H+ (R07618, EC 1.8.1.4). Catalysed by dihydrolipoyl dehydrogenase: E2N92_09335.
  L-Methionine => S-Adenosyl-L-methionine. Orthophosphate + Diphosphate + S-Adenosyl-L-methionine <=> ATP + L-Methionine + H2O (R00177, EC 2.5.1.6). Catalysed by S-adenosylmethionine synthetase: E2N92_11970.
  Nicotinate => Nicotinate D-ribonucleotide. Nicotinate D-ribonucleotide + Diphosphate + ADP + Orthophosphate <=> Nicotinate + 5-Phospho-alpha-D-ribose 1-diphosphate + ATP + H2O + H+ (R01724, EC 6.3.4.21). Catalysed by nicotinate phosphoribosyltransferase: E2N92_03760.
  5,6,7,8-Tetrahydromethanopterin => Tetrahydrosarcinapterin. ATP + 5,6,7,8-Tetrahydromethanopterin + L-Glutamate <=> ADP + Orthophosphate + Tetrahydrosarcinapterin (R09594, EC 6.3.2.33). Catalysed by tetrahydromethanopterin:alpha-L-glutamate ligase: E2N92_12970.
  L-Cysteine => [Enzyme]-S-sulfanylcysteine. [Enzyme]-cysteine + L-Cysteine <=> [Enzyme]-S-sulfanylcysteine + L-Alanine (R07460, EC 2.8.1.7). Catalysed by cysteine desulfurase: nifS (E2N92_03710), E2N92_10090.

Modules complete in this genome
  Adenine ribonucleotide biosynthesis, IMP => ADP,ATP (M00049)
  Pyrimidine ribonucleotide biosynthesis, UMP => UDP/UTP,CDP/CTP (M00052)
  F420 biosynthesis, archaea (M00378)
  2-Oxocarboxylic acid chain extension, 2-oxoglutarate => 2-oxoadipate => 2-oxopimelate => 2-oxosuberate (M00608)
  Molybdenum cofactor biosynthesis, GTP => molybdenum cofactor (M00880)
  Pyridoxal phosphate biosynthesis, R5P + glyceraldehyde-3P + glutamine => pyridoxal-P (M00916)
  Thiamine biosynthesis, archaea, AIR (+ NAD+) => TMP/TPP (M00896)
